KBase model GCF_000236405.1: Folate biosynthesis
Organism: Blattabacterium sp. (Cryptocercus punctulatus) str. Cpu
12 reactions and 6 genes.
The model file names no subsystems; reactions are grouped by the subsystem or pathway that their identifiers have in BiGG, VMH, KEGG or MetaCyc, so a group may be only a fragment of its pathway.

reaction | equation | compartment | EC | gene rule | PMID
GTP 8,9-hydrolase | H2O + GTP → Formamidopyrimidine nucleoside triphosphate | cytosol | 3.5.4.16 | BLBCPU_RS02635 | -
formamidopyrimidine nucleoside triphosphate amidohydrolase | H2O + Formamidopyrimidine nucleoside triphosphate ⇌ Formate + H+ + 2,5-Diaminopyrimidine nucleoside triphosphate | cytosol | 3.5.4.16 | BLBCPU_RS02635 | -
2,5-Diaminopyrimidine nucleoside triphosphate mutase | 2,5-Diaminopyrimidine nucleoside triphosphate ⇌ 2,5-Diamino-6-(5'-triphosphoryl-3',4'-trihydroxy-2'-oxopentyl)- amino-4-oxopyrimidine | cytosol | 3.5.4.16 | BLBCPU_RS02635 | -
2-Amino-4-hydroxy-6-(erythro-1,2,3-trihydroxypropyl) dihydropteridine triphosphate hydrolase | 2,5-Diamino-6-(5'-triphosphoryl-3',4'-trihydroxy-2'-oxopentyl)- amino-4-oxopyrimidine → H2O + 7,8-Dihydroneopterin 3'-triphosphate | cytosol | 3.5.4.16 | BLBCPU_RS02635 | -
2-amino-4-hydroxy-6-(erythro-1,2,3-trihydroxypropyl) dihydropteridine triphosphate lyase | 7,8-Dihydroneopterin 3'-triphosphate ⇌ Triphosphate + 6-Pyruvoyltetrahydropterin | cytosol | 4.2.3.12 | BLBCPU_RS00895 | -
2-Amino-4-hydroxy-6-(erythro-1,2,3-trihydroxypropyl) dihydropteridine triphosphate phosphohydrolase (alkaline optimum) | 3 H2O + 7,8-Dihydroneopterin 3'-triphosphate → 3 Phosphate + 3 H+ + Dihydroneopterin | cytosol | 3.1.3.1 | - | -
2-amino-4-hydroxy-6-(D-erythro-1,2,3-trihydroxypropyl)-7,8-dihydropteridine glycolaldehyde-lyase | Dihydroneopterin ⇌ Glycolaldehyde + 6-hydroxymethyl dihydropterin | cytosol | 4.1.2.25 | BLBCPU_RS01355 | -
ATP:2-amino-4-hydroxy-6-hydroxymethyl-7,8-dihydropteridine 6'-pyrophosphotransferase | ATP + 6-hydroxymethyl dihydropterin ⇌ AMP + H+ + 2-Amino-4-hydroxy-6-hydroxymethyl-7-8-dihydropteridinediphosphate | cytosol | 2.7.6.3 | BLBCPU_RS02900 | -
2-amino-4-hydroxy-6-hydroxymethyl-7,8-dihydropteridine-diphosphate:4-aminobenzoate 2-amino-4-hydroxydihydropteridine-6-methenyltransferase | ABEE + 2-Amino-4-hydroxy-6-hydroxymethyl-7-8-dihydropteridinediphosphate → PPi + H+ + Dihydropteroate | cytosol | 2.5.1.15 | BLBCPU_RS00475 | -
2-amino-4-hydroxy-6-hydroxymethyl-7,8-dihydropteridine:4-aminobenzoate 2-amino-4-hydroxydihydropteridine-6-methenyltransferase | ABEE + 6-hydroxymethyl dihydropterin ⇌ H2O + Dihydropteroate | cytosol | 2.5.1.15 | BLBCPU_RS00475 | -
7,8-dihydropteroate:L-glutamate ligase (ADP-forming) | ATP + L-Glutamate + Dihydropteroate → ADP + Phosphate + H+ + Dihydrofolate | cytosol | 6.3.2.12, 6.3.2.17 | BLBCPU_RS00865 | -
Tetrahydrofolate:L-glutamate gamma-ligase (ADP-forming) | ATP + L-Glutamate + Tetrahydrofolate → ADP + Phosphate + H+ + THF-L-glutamate | cytosol | 6.3.2.17 | BLBCPU_RS00865 | -